One subsystem of iBsu1147R (tibbdc/ECMpy), a genome-scale metabolic model of Bacillus subtilis subsp. subtilis str. 168: 16 reactions and 20 genes.
The model file names no subsystems; reactions are grouped by the subsystem or pathway that their identifiers have in BiGG, VMH, KEGG or MetaCyc, so a group may be only a fragment of its pathway.

1. Peptide deformylase (EC 3.5.1.88)
   N-Formyl-L-glutamate + H2O <-> Formate + L-Glutamate  (cytosol)
   Genes: defB [BSU14560] or defA [BSU15720]

2. Peptide deformylase (EC 3.5.1.88)
   N-Formyl-L-aspartate + H2O <-> L-Aspartate + Formate  (cytosol)
   Genes: defB [BSU14560] or defA [BSU15720]

3. Formiminoglutamase (EC 3.5.3.8)
   Formamide + L-Glutamate -> N-Formimino-L-glutamate + H2O  (cytosol)
   Genes: hutG [BSU39380]

4. Biosynthetic Aromatic amino acid aminotransferase beta (EC 2.6.1.57)|Histidinol-phosphate aminotransferase (EC 2.6.1.9)
   2-Oxoglutarate + L-Histidinol phosphate <-> L-Glutamate + 3-(Imidazol-4-yl)-2-oxopropyl phosphate  (cytosol)
   Genes: hisC [BSU22620]

5. ATP phosphoribosyltransferase catalytic subunit (EC 2.4.2.17);ATP phosphoribosyltransferase regulatory subunit (EC 2.4.2.17)(BSU34930)
   ATP + 5-Phospho-alpha-D-ribose 1-diphosphate -> Pyrophosphate + Phosphoribosyl-ATP  (cytosol)
   Genes: hisG [BSU34920] and hisZ [BSU34930]

6. Phosphoribosyl-AMP cyclohydrolase (EC 3.5.4.19)|Phosphoribosyl-ATP pyrophosphatase (EC 3.6.1.31)
   H2O + Phosphoribosyl-ATP -> Pyrophosphate + Phosphoribosyl-AMP  (cytosol)
   Genes: hisIE [BSU34860]

7. Phosphoribosyl-AMP cyclohydrolase (EC 3.5.4.19)|Phosphoribosyl-ATP pyrophosphatase (EC 3.6.1.31)
   H2O + Phosphoribosyl-AMP <-> 5-(5-Phospho-D-ribosylaminoformimino)-1-(5-phosphoribosyl)- imidazole-4-carboxamide  (cytosol)
   Genes: hisIE [BSU34860]

8. Phosphoribosylformimino-5-aminoimidazole carboxamide ribotide isomerase (EC 5.3.1.16)
   5-(5-Phospho-D-ribosylaminoformimino)-1-(5-phosphoribosyl)- imidazole-4-carboxamide <-> N-(5'-Phospho-D-1'-ribulosylformimino)-5-amino-1-(5''-phospho-D- ribosyl)-4-imidazolecarboxamide  (cytosol)
   Genes: hisA [BSU34880]

9. Imidazole glycerol phosphate synthase cyclase subunit (EC 4.1.3.-);Imidazole glycerol phosphate synthase amidotransferase subunit (EC 2.4.2.-)(BSU34890)
   L-Glutamine + N-(5'-Phospho-D-1'-ribulosylformimino)-5-amino-1-(5''-phospho-D- ribosyl)-4-imidazolecarboxamide -> 1-(5'-Phosphoribosyl)-5-amino-4-imidazolecarboxamide + D-erythro-1-(Imidazol-4-yl)glycerol 3-phosphate + L-Glutamate + H+  (cytosol)
   Genes: hisF [BSU34870] and hisH [BSU34890]

10. Imidazoleglycerol-phosphate dehydratase (EC 4.2.1.19)
   D-erythro-1-(Imidazol-4-yl)glycerol 3-phosphate -> H2O + 3-(Imidazol-4-yl)-2-oxopropyl phosphate  (cytosol)
   Genes: hisB [BSU34900]

11. Urocanate hydratase (EC 4.2.1.49)
   4-Imidazolone-5-propanoate <-> H2O + Urocanate  (cytosol)
   Genes: hutU [BSU39360]

12. Histidinol-phosphatase (EC 3.1.3.15)
   H2O + L-Histidinol phosphate -> H+ + L-Histidinol + Orthophosphate  (cytosol)
   Genes: hisK [BSU29620]

13. Histidinol dehydrogenase (EC 1.1.1.23)
   L-Histidinol + NAD+ <-> H+ + L-Histidinal + NADH  (cytosol)
   Genes: hisD [BSU34910]

14. Histidinol dehydrogenase (EC 1.1.1.23)
   H2O + L-Histidinal + NAD+ <-> 2 H+ + L-Histidine + NADH  (cytosol)
   Genes: hisD [BSU34910]

15. Histidine ammonia-lyase (EC 4.3.1.3)
   L-Histidine -> NH3 + Urocanate  (cytosol)
   Genes: hutH [BSU39350]

16. Aldehyde dehydrogenase (EC 1.2.1.3)
   H2O + Imidazole-4-acetaldehyde + NAD+ <-> 2 H+ + Imidazole-4-acetate + NADH  (cytosol)
   Genes: vdhT [BSU07350] or ywdH [BSU37960] or aldX [BSU39860] or aldY [BSU38830] or dhaS [BSU19310]

Genes: defB, defA, hisG, hisZ, hisD, hutH, hutG, hutU, hisK, hisC, hisB, hisIE, vdhT, ywdH, aldX, aldY, dhaS, hisF, hisH, hisA

Subsystem: Histidine metabolism